Flagellar assembly - Chlamydia trachomatis F/11-96
KEGG pathway ctch02040
Organism: Chlamydia trachomatis F/11-96 (Prokaryotes > Bacteria > Chlamydiota > Chlamydia)
Genes are placed on KEGG's reference pathway by orthology. The organism may not use every step.
Class: Cellular Processes > Cell motility

Genes:
* O173_03985: type III secretion system protein [K02409]
* O173_03980: type III secretory flagellar biosynthesis [K02411]
* O173_03975: type III secretion system ATPase [K02412; EC 7.4.2.8]
* O173_03710: type III secretion system protein [K02417]
* O173_00330: type III secretion system protein [K02400]
* O173_03375: RNA polymerase sigma factor [K03086]
* O173_03345: RNA polymerase sigma54 factor [K03092]
* O173_00335: RNA polymerase sigma 70 [K02405]
